One subsystem of AGORA2 Salmonella enterica subsp enterica serovar Enteritidis str 648901 39 2, a genome-scale metabolic model of Salmonella enterica subsp enterica serovar Enteritidis str 648901 39 2, version 2.01: 12 reactions and 12 genes.

- (S)-3-hydroxybutanoyl-CoA(4-) ⇌ (R)-3-hydroxybutanoyl-CoA(4-) in the cytosol. (S)-3-Hydroxybutanoyl-coa[c] 3-epimerase (EC 5.1.2.3), encoded by (SEEE1616_RS44060 or SEEE1616_RS33930) or (SEEE1616_RS33930 or SEEE1616_RS44060). MetaNetX MNXR6494.
- (R)-3-hydroxybutyrate + NAD+ ⇌ Acetoacetate + H+ + NADH in the cytosol. (R)-3-Hydroxybutanoate:NAD+ oxidoreductase (EC 1.1.1.30), encoded by SEEE1616_RS37370. MetaNetX MNXR943.
- Acetoacetate ⇌ 3-Butynoate + H2O in the cytosol. Acetoacetate hydro-lyase, encoded by WP_000157764.1.
- Acetoacetyl-CoA + Acetate ⇌ Acetoacetate + Acetyl-CoA in the cytosol. Acetyl-CoA:acetoacetyl-CoA transferase, reversible (EC 2.8.3.8), encoded by SEEE1616_RS42675 and SEEE1616_RS42675. MetaNetX MNXR340.
- 4-Hydroxybutanoate + Acetyl-CoA ⇌ 4-Hydroxybutyryl-CoA + Acetate in the cytosol. acetyl-CoA: 4-hydroxybutanoate CoA transferase (EC 2.8.3.-), encoded by SEEE1616_RS36375. MetaNetX MNXR16028.
- Acetate + Butanoyl-CoA ⇌ Acetyl-CoA + Butyrate in the cytosol. Acetyl-CoA:butyrate-CoA transferase, reversible (EC 2.8.3.8), encoded by SEEE1616_RS42675 and SEEE1616_RS42675. MetaNetX MNXR980.
- Glutaconoyl-CoA ⇌ crotonoyl-CoA(4-) + CO2 in the cytosol. Glutaconyl-1-CoA carboxy-lyase, encoded by WP_001180860.1.
- crotonoyl-CoA(4-) + H+ + NADH ⇌ Butanoyl-CoA + NAD+ in the cytosol. acyl-CoA dehydrogenase (butanoyl-CoA) (EC 1.3.8.1), encoded by SEEE1616_RS32675. MetaNetX MNXR410.
- FAD + glutaryl-CoA(5-) + H+ → crotonoyl-CoA(4-) + CO2 + FADH2 in the cytosol. glutaryl-CoA dehydrogenase (EC 1.3.8.6), no gene assigned. MetaNetX MNXR83034.
- Hydroxymethylglutaryl-CoA → Acetoacetate + Acetyl-CoA in the cytosol. Hydroxymethylglutaryl-CoA lyase (EC 4.1.3.4), encoded by SEEE1616_RS36365. MetaNetX MNXR2984.
- H2O + NAD+ + Succinic semialdehyde ⇌ 2 H+ + NADH + Succinate in the cytosol. succinate-semialdehyde dehydrogenase (NAD), reversible (EC 1.2.1.16, 1.2.1.24), encoded by SEEE1616_RS27955 or SEEE1616_RS41535. MetaNetX MNXR4909.
- H2O + NADP+ + Succinic semialdehyde ⇌ 2 H+ + NADPH + Succinate in the cytosol. succinate-semialdehyde dehydrogenase (NADP), reversible (EC 1.2.1.16), encoded by SEEE1616_RS38965. MetaNetX MNXR4910.

Subsystem: Butanoate metabolism